Lipopolysaccharide biosynthesis in Acinetobacter baumannii strain 497978.4
Subsystem of iCN718 strain model 497978.4, a genome-scale metabolic model of Acinetobacter baumannii strain 497978.4. It holds 13 reactions and 13 genes.

- D-Ribulose 5-phosphate <-> D-Arabinose 5-phosphate in the cytosol. Arabinose-5-phosphate isomerase (EC 5.3.1.13), encoded by ABAYE2492.
- D-Arabinose 5-phosphate + H2O + Phosphoenolpyruvate -> 3-Deoxy-D-manno-octulosonate 8-phosphate + Phosphate in the cytosol. 3-deoxy -D-manno-octulosonic -acid 8-phosphate synthase (EC 2.5.1.55), encoded by ABAYE1668.
- H2O + 3-Deoxy-D-manno-octulosonate 8-phosphate -> 3-Deoxy-D-manno-2-octulosonate + Phosphate in the cytosol. 3-deoxy-manno-octulosonate-8-phosphatase (EC 3.1.3.45), encoded by ABAYE2491.
- CTP C9H12N3O14P3 + 3-Deoxy-D-manno-2-octulosonate -> CMP-3-deoxy-D-manno-octulosonate + Diphosphate in the cytosol. 3-deoxy-manno-octulosonate cytidylyltransferase (EC 2.7.7.38), encoded by ABAYE2076.
- CMP-3-deoxy-D-manno-octulosonate + 2,3,2'3'-Tetrakis(beta-hydroxymyristoyl)-D-glucosaminyl-1,6-beta-D-glucosamine 1,4'-bisphosphate -> CMP C9H12N3O8P + H+ + KDO-lipid IV(A) in the cytosol. 3-deoxy-D-manno-octulosonic acid transferase (EC 2.4.99.12), encoded by ABAYE0175.
- CMP-3-deoxy-D-manno-octulosonate + KDO-lipid IV(A) -> CMP C9H12N3O8P + H+ + KDO(2)-lipid IV(A) in the cytosol. 3-deoxy-D-manno-octulosonic acid transferase (EC 2.4.99.13), encoded by ABAYE0175.
- Tetradecanoyl-ACP + UDP-N-acetyl-D-glucosamine -> Acyl carrier protein + UDP-3-O-(3-hydroxytetradecanoyl)-N-acetylglucosamine in the cytosol. UNGSA1, encoded by ABAYE1587.
- H2O + UDP-3-O-(3-hydroxytetradecanoyl)-N-acetylglucosamine -> Acetate + UDP-3-O-(3-hydroxytetradecanoyl)-D-glucosamine in the cytosol. UDP-3-O-acetylglucosamine deacetylase (EC 3.5.1.108), encoded by ABAYE0154.
- Tetradecanoyl-ACP + UDP-3-O-(3-hydroxytetradecanoyl)-D-glucosamine -> Acyl carrier protein + H+ + UDP-2,3-bis(3-hydroxytetradecanoyl)glucosamine in the cytosol. UNGSA2, encoded by ABAYE1585.
- 2,3-Bis(3-hydroxytetradecanoyl)-beta-D-glucosaminyl 1-phosphate + UDP-2,3-bis(3-hydroxytetradecanoyl)glucosamine -> H+ + Lipid A Disaccharide + UDP C9H11N2O12P2 in the cytosol. Lipid A disaccaride synthase (EC 2.4.1.182), encoded by ABAYE1983.
- ATP C10H12N5O13P3 + Lipid A Disaccharide -> ADP C10H12N5O10P2 + H+ + 2,3,2'3'-Tetrakis(beta-hydroxymyristoyl)-D-glucosaminyl-1,6-beta-D-glucosamine 1,4'-bisphosphate in the cytosol. Tetraacyldisaccharide 4'kinase (EC 2.7.1.130), encoded by ABAYE2077.
- H2O + UDP-2,3-bis(3-hydroxytetradecanoyl)glucosamine -> H+ + 2,3-Bis(3-hydroxytetradecanoyl)-beta-D-glucosaminyl 1-phosphate + UMP C9H11N2O9P in the cytosol. UDDH23, encoded by ABAYE1453.
- KDO2-(lauroyl)-lipid4 + Tetradecanoyl-ACP -> Acyl carrier protein + KDO(2)-lipid IV(A) in the cytosol. LAULKD, encoded by ABAYE0885 or ABAYE3343.